Photosynthesis - Synechococcus sp. KORDI-52
KEGG pathway synd00195
Organism: Synechococcus sp. KORDI-52 (Prokaryotes > Bacteria > Cyanobacteriota > Synechococcus)
Projected from a reference pathway through KEGG orthologs, so not all of it need apply to this organism.
Class: Metabolism > Energy metabolism

Reactions
Plastoquinol + Oxidized plastocyanin => Plastoquinone + Reduced plastocyanin. Plastoquinol + 2 Oxidized plastocyanin + 2 H+ <=> Plastoquinone + 2 Reduced plastocyanin + 4 H+ (R03817, EC 7.1.1.6). Catalysed by cytochrome b6-f complex iron-sulfur subunit: KR52_13850.
Plastoquinone + H2O => Plastoquinol + Oxygen. 2 H2O + 2 Plastoquinone + 4 hn <=> Oxygen + 2 Plastoquinol (R09503, EC 1.10.3.9). Catalysed by photosystem II P680 reaction center D1 protein: KR52_00900, KR52_11830, KR52_14315; photosystem II P680 reaction center D2 protein: KR52_04220, KR52_06305.
Reduced plastocyanin + Oxidized ferredoxin => Oxidized plastocyanin + Reduced ferredoxin. Reduced plastocyanin + Oxidized ferredoxin + hn <=> Oxidized plastocyanin + Reduced ferredoxin (R09542, EC 1.97.1.12). Catalysed by photosystem I P700 chlorophyll a apoprotein A1: psaA (KR52_00765); photosystem I P700 chlorophyll a apoprotein A2: psaB (KR52_00760); photosystem I iron-sulfur center: KR52_01815.

Other genes on the map
KR52_00095: Photosystem II CP47 chlorophyll apoprotein [K02704]
KR52_06300: Photosystem II reaction center protein [K02705]
psbE (KR52_01490): cytochrome b559 subunit alpha [K02707]
psbF (KR52_01495): cytochrome b559 subunit beta [K02708]
psbH (KR52_01165): photosystem II reaction center protein H [K02709]
psbI (KR52_01180): photosystem II reaction center I protein I [K02710]
KR52_01300: hypothetical protein [K02712]
psbL (KR52_01500): photosystem II reaction center L [K02713]
psbM (KR52_00085): photosystem II reaction center protein M [K02714]
KR52_00950: Photosystem II manganese-stabilizing polypeptide [K02716]
KR52_08015: photosystem II oxygen evolving complex protein PsbP [K02717]
KR52_00100: hypothetical protein [K02718]
psbU (KR52_04440): photosystem II complex extrinsic protein precursor U [K02719]
psbV (KR52_05355): cytochrome C550 [K02720]
KR52_04835: Photosystem II reaction center X protein [K02722]
KR52_07860: Photosystem II protein Y [K02723]
KR52_02095: Photosystem II reaction center protein Z [K02724]
KR52_13485: photosystem II reaction center Psb27 protein [K08902]
KR52_10645: photosystem II reaction center protein Psb28 [K08903]
KR52_00430: Photosystem I reaction center subunit II [K02692]
KR52_14460: photosystem I reaction center subunit IV [K02693]
KR52_13820: Photosystem I reaction center subunit III [K02694]
KR52_00735: Photosystem I reaction center subunit VIII [K02696]
KR52_13825: photosystem I reaction center subunit IX [K02697]
KR52_09295: Photosystem I reaction center subunit PsaK [K02698]
KR52_00740: phosphorylase [K02699]
KR52_13250: Photosystem I reaction center subunit XII [K02700]
KR52_13855: cytochrome F [K02634]
KR52_00015: cytochrome B6 [K02635]
KR52_00010: cytochrome B6 [K02637]
petM (KR52_06335): cytochrome B6 [K02643]
petN (KR52_09225): cytochrome B6 [K03689]
KR52_11965: hypothetical protein [K02638]
KR52_05145: ferredoxin [K02639]
KR52_05345: ferredoxin [K02639]
KR52_06890: ferredoxin [K02639]
KR52_08850: ferredoxin [K02639]
KR52_09490: ferredoxin [K02639]
KR52_06705: ferredoxin--NADP reductase [K02641; EC 1.18.1.2]
KR52_08290: cytochrome C [K08906]
KR52_11970: cytochrome C6 [K08906]
KR52_12070: cytochrome C6 [K08906]
KR52_05210: F0F1 ATP synthase subunit epsilon [K02114]
KR52_05215: F0F1 ATP synthase subunit beta [K02112; EC 7.1.2.2, 7.2.2.1]
KR52_05135: F0F1 ATP synthase subunit gamma [K02115]
KR52_05130: F0F1 ATP synthase subunit alpha [K02111; EC 7.1.2.2, 7.2.2.1]
KR52_05125: F0F1 ATP synthase subunit delta [K02113]
KR52_05115: F0F1 ATP synthase subunit B' [K02109]
KR52_05120: F0F1 ATP synthase subunit B [K02109]
KR52_05110: F0F1 ATP synthase subunit C [K02110]
KR52_05105: F0F1 ATP synthase subunit A [K02108]

Modules complete in this genome
F-type ATPase, prokaryotes and chloroplasts (M00157)
Photosystem II (M00161)
Photosystem I (M00163)
